One subsystem of EMBL GEMs Eremococcus coleocola DSM 15696, a genome-scale metabolic model of Eremococcus coleocola DSM 15696: 32 reactions and 8 genes.
The model file names no subsystems; reactions are grouped by the subsystem or pathway that their identifiers have in BiGG, VMH, KEGG or MetaCyc, so a group may be only a fragment of its pathway.

1. Acetoacetate transport via proton symport
   Acetoacetate [extracellular space] + H+ [extracellular space] <-> Acetoacetate [cytosol] + H+ [cytosol]

2. Acetaldehyde reversible transport
   Acetaldehyde [extracellular space] <-> Acetaldehyde [cytosol]
   Genes: none (spontaneous)

3. N-acetylneuraminate proton symport
   N-Acetylneuraminate [extracellular space] + H+ [extracellular space] -> N-Acetylneuraminate [cytosol] + H+ [cytosol]
   Genes: WP_006418798.1

4. Butyrate transport via proton symport, reversible
   Butyrate (n-C4:0) [extracellular space] + H+ [extracellular space] <-> Butyrate (n-C4:0) [cytosol] + H+ [cytosol]

5. Benzoate transport (diffusion)
   Benzoate [extracellular space] <-> Benzoate [cytosol]
   Genes: none (spontaneous)

6. Choline transport via proton symport
   Choline [extracellular space] + H+ [extracellular space] <-> Choline [cytosol] + H+ [cytosol]

7. CO2 transporter via diffusion
   CO2 [extracellular space] <-> CO2 [cytosol]
   Genes: none (spontaneous)

8. Carnitine/butyrobetaine antiporter
   Gamma-butyrobetaine [cytosol] + L-Carnitine [extracellular space] -> L-Carnitine [cytosol] + Gamma-butyrobetaine [extracellular space]

9. M-diaminopimelic acid ABC transport
   ATP [cytosol] + H2O [cytosol] + Meso-2,6-Diaminoheptanedioate [extracellular space] -> Meso-2,6-Diaminoheptanedioate [cytosol] + ADP [cytosol] + H+ [cytosol] + Phosphate [cytosol]

10. Deoxycytidine transport in via proton symport
   Deoxycytidine [extracellular space] + H+ [extracellular space] -> Deoxycytidine [cytosol] + H+ [cytosol]

11. Ethanolamine transport via diffusion  extracellular
   Ethanolamine [extracellular space] <-> Ethanolamine [cytosol]

12. Guanine reversible transport via proton symport
   Guanine [extracellular space] + H+ [extracellular space] -> Guanine [cytosol] + H+ [cytosol]
   Genes: WP_034907423.1

13. H2O transport via diffusion
   H2O [extracellular space] <-> H2O [cytosol]
   Genes: none (spontaneous)

14. H2St
   Hydrogen sulfide [extracellular space] <-> Hydrogen sulfide [cytosol]
   Genes: none (spontaneous)

15. Hypoxanthine reversible transport via proton symport
   H+ [extracellular space] + Hypoxanthine [extracellular space] -> H+ [cytosol] + Hypoxanthine [cytosol]
   Genes: WP_034907423.1

16. Potassium reversible transport  via proton symport
   H+ [extracellular space] + Potassium [extracellular space] -> H+ [cytosol] + Potassium [cytosol]
   Genes: WP_028124827.1 or WP_034907560.1

17. L lactate reversible transport via proton symport
   H+ [extracellular space] + L-Lactate [extracellular space] <-> H+ [cytosol] + L-Lactate [cytosol]
   Genes: WP_006418798.1

18. L lysine reversible transport via proton symport
   H+ [extracellular space] + L-Lysine [extracellular space] -> H+ [cytosol] + L-Lysine [cytosol]

19. Maltotetraose transport via ABC system, EC 3.6.3
   ATP [cytosol] + H2O [cytosol] + Maltotetraose [extracellular space] -> ADP [cytosol] + H+ [cytosol] + Maltotetraose [cytosol] + Phosphate [cytosol]

20. Nicotinic acid transport
   Nicotinate [extracellular space] -> Nicotinate [cytosol]

21. Sodium proton antiporter  HNA is 11
   Sodium [cytosol] + H+ [extracellular space] -> H+ [cytosol] + Sodium [extracellular space]
   Genes: WP_028125534.1 or WP_034907283.1

22. Ammonia reversible transport
   Ammonium [extracellular space] <-> Ammonium [cytosol]
   Genes: WP_028125665.1 (can also be spontaneous)

23. O2 transport  diffusion
   O2 [extracellular space] <-> O2 [cytosol]
   Genes: none (spontaneous)

24. Orotic acid transport inout via proton symporter
   H+ [extracellular space] + Orotate [extracellular space] -> H+ [cytosol] + Orotate [cytosol]

25. Pantothenate reversible transport via proton symport
   H+ [extracellular space] + (R)-Pantothenate [extracellular space] <-> H+ [cytosol] + (R)-Pantothenate [cytosol]

26. Pantothenate sodium symporter
   Sodium [extracellular space] + (R)-Pantothenate [extracellular space] <-> Sodium [cytosol] + (R)-Pantothenate [cytosol]

27. Putrescine/ornithine antiporter
   Ornithine [cytosol] + Putrescine [extracellular space] <-> Putrescine [cytosol] + Ornithine [extracellular space]
   Genes: WP_028124703.1

28. Pyruvate transport in via proton symport
   H+ [extracellular space] + Pyruvate [extracellular space] <-> H+ [cytosol] + Pyruvate [cytosol]
   Genes: WP_006418798.1

29. Spermidine transport out via proton antiport
   Spermidine [cytosol] + H+ [extracellular space] -> H+ [cytosol] + Spermidine [extracellular space]

30. L sorbose reversible transport
   L Sorbose [extracellular space] <-> L Sorbose [cytosol]

31. Succinate transport out via proton antiport
   Succinate [cytosol] + H+ [extracellular space] -> H+ [cytosol] + Succinate [extracellular space]

32. Thiamine transport in via proton symport
   H+ [extracellular space] + Thiamin [extracellular space] -> H+ [cytosol] + Thiamin [cytosol]

Subsystem: Transport, extracellular